Biosynthesis of amino acids - Thermogladius calderae
KEGG pathway thg01230
Organism: Thermogladius calderae (Prokaryotes > Archaea > Thermoproteota > Thermogladius)
Projected from a reference pathway through KEGG orthologs, so not all of it need apply to this organism.
Class: Pathway map

This map presents a modular architecture of the biosynthesis pathways of twenty amino acids, which may be viewed as consisting of the core part and its extensions. The core part is the KEGG module for conversion of three-carbon compounds from glyceraldehyde-3P to pyruvate, together with the pathways around serine and glycine. This KEGG module is the most conserved one in the KEGG MODULE database and is found in almost all the completely sequenced genomes. The extensions are the pathways containing the reaction modules RM001, RM033, RM032, and RM002 for biosynthesis of branched-chain amino acids (left) and basic amino acids (bottom), and the pathways for biosynthesis of histidine and aromatic amino acids (top right). It is interesting to note that the so-called essential amino acids that cannot be synthesized in human and other organisms generally appear in these extensions. Furthermore, the bottom extension of basic amino acids appears to be most divergent containing multiple pathways for lysine biosynthesis and multiple gene sets for arginine biosynthesis.

Glycolysis, core module involving three-carbon compounds (module M00002, complete in this genome):
(1) Glycerone phosphate <=> D-Glyceraldehyde 3-phosphate. D-Glyceraldehyde 3-phosphate <=> Glycerone phosphate (R01015, EC 5.3.1.1). Catalysed by triosephosphate isomerase (TIM): TCELL_0263.
(2) D-Glyceraldehyde 3-phosphate <=> 3-Phospho-D-glyceroyl phosphate. D-Glyceraldehyde 3-phosphate + Orthophosphate + NAD+ <=> 3-Phospho-D-glyceroyl phosphate + NADH + H+ (R01061, EC 1.2.1.59). Catalysed by glyceraldehyde-3-phosphate dehydrogenase (NAD(P)+) (phosphorylating): TCELL_1375. Alternatively: D-Glyceraldehyde 3-phosphate + Orthophosphate + NADP+ <=> 3-Phospho-D-glyceroyl phosphate + NADPH + H+ (R01063, EC 1.2.1.59). Catalysed by glyceraldehyde-3-phosphate dehydrogenase (NAD(P)+) (phosphorylating): TCELL_1375.
(3) 3-Phospho-D-glyceroyl phosphate <=> 3-Phospho-D-glycerate. ATP + 3-Phospho-D-glycerate <=> ADP + 3-Phospho-D-glyceroyl phosphate (R01512, EC 2.7.2.3). Catalysed by phosphoglycerate kinase: TCELL_1374.
Alternative to steps 2-3: D-Glyceraldehyde 3-phosphate => 3-Phospho-D-glycerate. D-Glyceraldehyde 3-phosphate + H2O + 2 Oxidized ferredoxin <=> 3-Phospho-D-glycerate + 2 H+ + 2 Reduced ferredoxin (R07159, EC 1.2.7.6). Catalysed by glyceraldehyde-3-phosphate dehydrogenase (ferredoxin): TCELL_0959.
(4) 3-Phospho-D-glycerate <=> 2-Phospho-D-glycerate. 2-Phospho-D-glycerate <=> 3-Phospho-D-glycerate (R01518, EC 5.4.2.12). Catalysed by 2,3-bisphosphoglycerate-independent phosphoglycerate mutase: TCELL_1107.
(5) 2-Phospho-D-glycerate <=> Phosphoenolpyruvate. 2-Phospho-D-glycerate <=> Phosphoenolpyruvate + H2O (R00658, EC 4.2.1.11). Catalysed by enolase 1/2/3: TCELL_0038.
(6) Phosphoenolpyruvate => Pyruvate. ATP + Pyruvate <=> ADP + Phosphoenolpyruvate (R00200, EC 2.7.1.40). Catalysed by pyruvate kinase: TCELL_0262.

Threonine biosynthesis, aspartate => homoserine => threonine (module M00018, complete in this genome):
(1) L-Aspartate => 4-Phospho-L-aspartate. ATP + L-Aspartate <=> ADP + 4-Phospho-L-aspartate (R00480, EC 2.7.2.4). Catalysed by aspartate kinase: TCELL_0781.
(2) 4-Phospho-L-aspartate => L-Aspartate 4-semialdehyde. L-Aspartate 4-semialdehyde + Orthophosphate + NADP+ <=> 4-Phospho-L-aspartate + NADPH + H+ (R02291, EC 1.2.1.11). Catalysed by aspartate-semialdehyde dehydrogenase: TCELL_0780.
(3) L-Aspartate 4-semialdehyde => L-Homoserine. L-Homoserine + NAD+ <=> L-Aspartate 4-semialdehyde + NADH + H+ (R01773, EC 1.1.1.3). Catalysed by homoserine dehydrogenase: TCELL_0782. Alternatively: L-Homoserine + NADP+ <=> L-Aspartate 4-semialdehyde + NADPH + H+ (R01775, EC 1.1.1.3). Catalysed by homoserine dehydrogenase: TCELL_0782.
(4) L-Homoserine => O-Phospho-L-homoserine. ATP + L-Homoserine <=> ADP + O-Phospho-L-homoserine (R01771, EC 2.7.1.39). Catalysed by homoserine kinase: TCELL_0783.
(5) O-Phospho-L-homoserine => L-Threonine. O-Phospho-L-homoserine + H2O <=> L-Threonine + Orthophosphate (R01466, EC 4.2.3.1). Catalysed by threonine synthase: TCELL_0205, TCELL_0778, TCELL_0872, TCELL_1342.

Pentose phosphate pathway, archaea, fructose-6P => ribose-5P (module M00580, complete in this genome):
(1) D-Fructose 6-phosphate <=> D-arabino-Hex-3-ulose 6-phosphate. D-arabino-Hex-3-ulose 6-phosphate <=> D-Fructose 6-phosphate (R05339, EC 5.3.1.27). Catalysed by 6-phospho-3-hexuloisomerase: TCELL_0643.
(2) D-arabino-Hex-3-ulose 6-phosphate <=> D-Ribulose 5-phosphate. D-Ribulose 5-phosphate + Formaldehyde <=> D-arabino-Hex-3-ulose 6-phosphate (R05338, EC 4.1.2.43). Catalysed by 3-hexulose-6-phosphate synthase: TCELL_0740.
(3) D-Ribulose 5-phosphate <=> D-Ribose 5-phosphate. D-Ribose 5-phosphate <=> D-Ribulose 5-phosphate (R01056, EC 5.3.1.6). Catalysed by ribose 5-phosphate isomerase A: TCELL_0092; ribose 5-phosphate isomerase B: TCELL_0113.

Methionine biosynthesis, aspartate => homoserine => methionine (module M00017, partly present):
(1) L-Aspartate => 4-Phospho-L-aspartate. Reaction R00480 (TCELL_0781), as in step 1 of module M00018.
(2) 4-Phospho-L-aspartate => L-Aspartate 4-semialdehyde. Reaction R02291 (TCELL_0780), as in step 2 of module M00018.
(3) L-Aspartate 4-semialdehyde => L-Homoserine. Reaction R01773 (TCELL_0782), as in step 3 of module M00018. Alternatively: Reaction R01775 (TCELL_0782), as in step 3 of module M00018.
(4) L-Homoserine => O-Succinyl-L-homoserine. Reaction R01777. No gene is listed for this step.
(5) O-Succinyl-L-homoserine => L-Cystathionine. O-Succinyl-L-homoserine + L-Cysteine <=> L-Cystathionine + Succinate (R03260, EC 2.5.1.48). Catalysed by cystathionine gamma-synthase: TCELL_0779.
(6) From the product of step 3: L-Homoserine => O-Phospho-L-homoserine. Reaction R01771 (TCELL_0783), as in step 4 of module M00018.
(7) O-Phospho-L-homoserine => L-Cystathionine. Reaction R13363. No gene is listed for this step.
(8) L-Cystathionine => L-Homocysteine. Reaction R01286. No gene is listed for this step.
(9) L-Homocysteine => L-Methionine. 5-Methyltetrahydropteroyltri-L-glutamate + L-Homocysteine <=> Tetrahydropteroyltri-L-glutamate + L-Methionine (R04405, EC 2.1.1.14). Catalysed by 5-methyltetrahydropteroyltriglutamate--homocysteine methyltransferase: TCELL_0691.

Serine biosynthesis, glycerate-3P => serine (module M00020, partly present):
(1) 3-Phospho-D-glycerate <=> 3-Phosphonooxypyruvate. 3-Phospho-D-glycerate + NAD+ <=> 3-Phosphonooxypyruvate + NADH + H+ (R01513, EC 1.1.1.95). Catalysed by D-3-phosphoglycerate dehydrogenase / 2-oxoglutarate reductase: TCELL_0100.
(2) 3-Phosphonooxypyruvate <=> O-Phospho-L-serine. Reaction R04173. No gene is listed for this step.
(3) O-Phospho-L-serine => L-Serine. O-Phospho-L-serine + H2O <=> L-Serine + Orthophosphate (R00582, EC 3.1.3.3). Catalysed by phosphoserine phosphatase: TCELL_1313.

Citrate cycle, first carbon oxidation, oxaloacetate => 2-oxoglutarate (module M00010, partly present):
(1) Oxaloacetate + Acetyl-CoA => Citrate. Citrate + CoA <=> Acetyl-CoA + H2O + Oxaloacetate (R00351, EC 2.3.3.3). Catalysed by citrate (Re)-synthase: TCELL_0774.
(2) Citrate => Isocitrate. Reaction R01325 then R01900 or R01324. No gene is listed for this step.
(3) Isocitrate => 2-Oxoglutarate. Isocitrate + NAD+ <=> 2-Oxoglutarate + CO2 + NADH + H+ (R00709, EC 1.1.1.41). Catalysed by isocitrate dehydrogenase (NAD+): TCELL_0777.

Further reactions:
N-Succinyl-LL-2,6-diaminoheptanedioate => LL-2,6-Diaminoheptanedioate. N-Succinyl-LL-2,6-diaminoheptanedioate + H2O <=> Succinate + LL-2,6-Diaminoheptanedioate (R02734, EC 3.5.1.18). Catalysed by succinyl-diaminopimelate desuccinylase: TCELL_0889.
L-Methionine => S-Adenosyl-L-methionine. Orthophosphate + Diphosphate + S-Adenosyl-L-methionine <=> ATP + L-Methionine + H2O (R00177, EC 2.5.1.6). Catalysed by S-adenosylmethionine synthetase: TCELL_0021.
Indoleglycerol phosphate => L-Tryptophan. L-Serine + Indoleglycerol phosphate <=> L-Tryptophan + D-Glyceraldehyde 3-phosphate + H2O (R02722, EC 4.2.1.20). Catalysed by tryptophan synthase beta chain: TCELL_1249.
Carbamoyl phosphate + L-Ornithine => L-Citrulline. Carbamoyl phosphate + L-Ornithine <=> Orthophosphate + L-Citrulline (R01398, EC 2.1.3.3). Catalysed by ornithine carbamoyltransferase: TCELL_1364.
D-Fructose 1,6-bisphosphate <=> D-Glyceraldehyde 3-phosphate. D-Fructose 1,6-bisphosphate <=> Glycerone phosphate + D-Glyceraldehyde 3-phosphate (R01068, EC 4.1.2.13). Catalysed by fructose 1,6-bisphosphate aldolase/phosphatase: TCELL_0264; fructose-bisphosphate aldolase, class I: TCELL_1407.
(S)-1-Pyrroline-5-carboxylate => L-Proline. L-Proline + NADP+ <=> (S)-1-Pyrroline-5-carboxylate + NADPH + H+ (R01251, EC 1.5.1.2). Catalysed by pyrroline-5-carboxylate reductase: TCELL_1182.
(R)-2-Methylmalate => 2-Methylmaleate. (R)-2-Methylmalate <=> 2-Methylmaleate + H2O (R03896, EC 4.2.1.35). Catalysed by 3-isopropylmalate/(R)-2-methylmalate dehydratase large subunit: TCELL_0775; 3-isopropylmalate/(R)-2-methylmalate dehydratase small subunit: TCELL_0776.
2-Methylmaleate => D-erythro-3-Methylmalate. 2-Methylmaleate + H2O <=> D-erythro-3-Methylmalate (R03898, EC 4.2.1.35). Catalysed by 3-isopropylmalate/(R)-2-methylmalate dehydratase large subunit: TCELL_0775; 3-isopropylmalate/(R)-2-methylmalate dehydratase small subunit: TCELL_0776.
Phenylpyruvate => L-Phenylalanine. L-Phenylalanine + 2-Oxoglutarate <=> Phenylpyruvate + L-Glutamate (R00694, EC 2.6.1.1). Catalysed by aspartate aminotransferase: TCELL_1077.
3-(4-Hydroxyphenyl)pyruvate => L-Tyrosine. L-Tyrosine + 2-Oxoglutarate <=> 3-(4-Hydroxyphenyl)pyruvate + L-Glutamate (R00734, EC 2.6.1.1). Catalysed by aspartate aminotransferase: TCELL_1077.
O-Acetyl-L-serine + Hydrogen sulfide => L-Cysteine. O-Acetyl-L-serine + Hydrogen sulfide <=> L-Cysteine + Acetate (R00897, EC 2.5.1.47, 2.5.1.65). Catalysed by cysteine synthase: TCELL_0652; cysteine synthase / O-phosphoserine sulfhydrylase / cystathionine beta-synthase: TCELL_0171.
L-Serine + L-Homocysteine => L-Cystathionine. L-Serine + L-Homocysteine <=> L-Cystathionine + H2O (R01290, EC 4.2.1.22). Catalysed by cysteine synthase / O-phosphoserine sulfhydrylase / cystathionine beta-synthase: TCELL_0171.
D-Ribose 5-phosphate => 5-Phospho-alpha-D-ribose 1-diphosphate. ATP + D-Ribose 5-phosphate <=> AMP + 5-Phospho-alpha-D-ribose 1-diphosphate (R01049, EC 2.7.6.1). Catalysed by ribose-phosphate pyrophosphokinase: TCELL_0070, TCELL_0790.
Pyruvate => Oxaloacetate. ATP + Pyruvate + HCO3- <=> ADP + Orthophosphate + Oxaloacetate (R00344, EC 6.4.1.1). Catalysed by pyruvate carboxylase subunit A: TCELL_0890; pyruvate carboxylase subunit B: TCELL_1190.
alpha-Isopropylmalate => (2R,3S)-3-Isopropylmalate. (2R,3S)-3-Isopropylmalate <=> alpha-Isopropylmalate (R10170, EC 4.2.1.33). Catalysed by 3-isopropylmalate/(R)-2-methylmalate dehydratase large subunit: TCELL_0775; 3-isopropylmalate/(R)-2-methylmalate dehydratase small subunit: TCELL_0776.
L-Aspartate <=> Oxaloacetate. L-Aspartate + 2-Oxoglutarate <=> Oxaloacetate + L-Glutamate (R00355, EC 2.6.1.1). Catalysed by aspartate aminotransferase: TCELL_1077.
L-Glutamate => L-Glutamine. ATP + L-Glutamate + Ammonia <=> ADP + Orthophosphate + L-Glutamine (R00253, EC 6.3.1.2). Catalysed by glutamine synthetase: TCELL_1344.
L-Glutamine => L-Glutamate. 2 L-Glutamate + NADP+ <=> L-Glutamine + 2-Oxoglutarate + NADPH + H+ (R00114, EC 1.4.1.13). Catalysed by glutamate synthase (NADPH) small chain: TCELL_0991, TCELL_1118.
Glycine <=> L-Serine. 5,10-Methylenetetrahydrofolate + Glycine + H2O <=> Tetrahydrofolate + L-Serine (R00945, EC 2.1.2.1). Catalysed by glycine hydroxymethyltransferase: TCELL_0801.
(S)-1-Pyrroline-5-carboxylate => L-Proline. L-Proline + NAD+ <=> (S)-1-Pyrroline-5-carboxylate + NADH + H+ (R01248, EC 1.5.1.2). Catalysed by pyrroline-5-carboxylate reductase: TCELL_1182.
O-Phospho-L-serine => L-Cysteine. O-Phospho-L-serine + Hydrogen sulfide <=> L-Cysteine + Orthophosphate (R07274, EC 2.5.1.47, 2.5.1.65). Catalysed by cysteine synthase: TCELL_0652; cysteine synthase / O-phosphoserine sulfhydrylase / cystathionine beta-synthase: TCELL_0171.
L-Histidinol => L-Histidine. L-Histidinol + 2 NAD+ + H2O <=> L-Histidine + 2 NADH + 2 H+ (R01158, EC 1.1.1.23). Catalysed by histidinol dehydrogenase: TCELL_1066.

Modules complete in this genome:
Glycolysis, core module involving three-carbon compounds (M00002)
PRPP biosynthesis, ribose-5P => PRPP (M00005)
Threonine biosynthesis, aspartate => homoserine => threonine (M00018)
Pentose phosphate pathway, archaea, fructose-6P => ribose-5P (M00580)
